One subsystem of blankName (saracardoso/Metabolic_Models), a genome-scale metabolic model of Homo sapiens: 8 reactions and 40 genes.

1. MAR07598, EC 3.1.3.4
   2-acyl-1-alkyl-sn-glycero-3-phosphate + H2O -> 1-alkyl-2-acylglycerol + Pi  (cytosol)
   Genes: PLPP1 or LPIN2 or PLPPR2 or PLPPR4 or PLPPR3 or LPIN3 or LPIN1 or PLPP2 or PLPP5 or PLPP3 or PLPP4
   KEGG R04162; MetaNetX MNXR108700 Closed in the default model.

2. MAR07600, EC 2.7.8.2
   1-alkyl-2-acylglycerol + CDP-choline -> 1-radyl-2-acyl-sn-glycero-3-phosphocholine + CMP + H+  (cytosol)
   Genes: CHPT1 or CEPT1
   KEGG R07389; MetaNetX MNXR95531 Closed in the default model.

3. MAR07615, EC 3.1.1.4
   1-radyl-2-acyl-sn-glycero-3-phosphocholine + H2O -> 1-organyl-2-lyso-sn-glycero-3-phosphocholine + H+ + fatty acid pool  (cytosol)
   Genes: PLA2G10 or PLA2G3 or PLA2G4C or PLA2G4A or PLA2G2D or PLA2G12A or PLA2G5 or PLA2G12B or PLA2G2F or PLA2G4D or PLB1 or PLA2G4F or JMJD7-PLA2G4B or PLA2G1B or PLAAT3 or PLA2G6 or PLA2G2C or PLA2G4E or PLA2G2A or PLA2G2E or PLA2G4B
   KEGG R07387; MetaNetX MNXR111044 Closed in the default model.

4. MAR07614, EC 2.3.1.23
   1-organyl-2-lyso-sn-glycero-3-phosphocholine + acyl-CoA pool -> 1-radyl-2-acyl-sn-glycero-3-phosphocholine + CoA  (cytosol)
   Genes: LPCAT2 or LPCAT3 or LPCAT1 or LPCAT4
   KEGG R03438; MetaNetX MNXR108170 Closed in the default model.

5. MAR07610, EC 2.7.8.2
   1-alkyl-2-acetyl-sn-glycerol + CDP-choline <-> 2-acetyl-1-alkyl-sn-glycero-3-phosphocholine + CMP + H+  (cytosol)
   Genes: CHPT1 or CEPT1
   KEGG R04321; MetaNetX MNXR108810

6. fatty acyl-CoA reduction
   2 H+ + 2 NADPH + acyl-CoA pool -> CoA + 2 NADP+ + Hydroxy Alkyl Chain  (peroxisome)
   Genes: FAR2 or FAR1
   MetaNetX MNXR112893

7. MAR07602, EC 2.3.1.23
   1-(1-alkenyl)-sn-glycero-3-phosphoethanolamine + acyl-CoA pool -> CoA + O-1-alk-1-enyl-2-acyl-sn-glycero-3-phosphoethanolamine  (cytosol)
   Genes: LPCAT2 or LPCAT3 or LPCAT1 or LPCAT4
   KEGG R04413; MetaNetX MNXR108876 Closed in the default model.

8. MAR07603, EC 3.1.1.4
   H2O + O-1-alk-1-enyl-2-acyl-sn-glycero-3-phosphoethanolamine -> 1-(1-alkenyl)-sn-glycero-3-phosphoethanolamine + H+ + fatty acid pool  (cytosol)
   Genes: PLA2G10 or PLA2G3 or PLA2G4C or PLA2G4A or PLA2G2D or PLA2G12A or PLA2G5 or PLA2G12B or PLA2G2F or PLA2G4D or PLB1 or PLA2G4F or JMJD7-PLA2G4B or PLA2G1B or PLAAT3 or PLA2G6 or PLA2G2C or PLA2G4E or PLA2G2A or PLA2G2E or PLA2G4B
   KEGG R07379; MetaNetX MNXR111036 Closed in the default model.

Subsystem: Ether lipid metabolism